Propanoate metabolism in Bacillus mycoides DSM 2048
Subsystem of AGORA2 Bacillus mycoides DSM 2048, a genome-scale metabolic model of Bacillus mycoides DSM 2048, version 2.01. It holds 13 reactions and 23 genes.

reaction | equation | compartment | EC | gene rule | PMID
2-Hydroxybutyrate:NAD+ Oxidoreductase | 2-Hydroxybutyrate + NAD+ <-> 2-Oxobutanoate + H+ + NADH | cytosol | 1.1.1.27 | g.2087.peg.1804 or g.2087.peg.4930 or g.2087.peg.4305 | -
2-Oxobutanoate formate lyase | 2-Oxobutanoate + CoA -> Formate + Propanoyl-CoA | cytosol | 2.3.1.54 | g.2087.peg.2539 | -
2-Methylcitrate Synthase | H2O + Oxaloacetate + Propanoyl-CoA -> 2-methylcitrate(3-) + CoA + H+ | cytosol | 2.3.3.5 | g.2087.peg.1273 or g.2087.peg.952 | -
2-methylcitrate dehydratase | 2-methylcitrate(3-) -> (Z)-but-2-ene-1,2,3-tricarboxylate + H2O | cytosol | 4.2.1.79 | g.2087.peg.1410 | -
2-Methylisocitrate Dehydratase | (Z)-but-2-ene-1,2,3-tricarboxylate + H2O <-> (2S,3R)-3-hydroxybutane-1,2,3-tricarboxylate | cytosol | 4.2.1.99 | g.2087.peg.3001 | -
methylisocitrate lyase | (2S,3R)-3-hydroxybutane-1,2,3-tricarboxylate <-> Pyruvate + Succinate | cytosol | 4.1.3.30 | g.2087.peg.1527 | -
Malonyl CoA pyruvate carboxytransferase | Malonyl-CoA + Pyruvate <-> Acetyl-CoA + Oxaloacetate | cytosol | - | g.2087.peg.3591 | -
S 2 Methyl 3 oxopropanoyl CoA pyruvate carboxyltransferase | (S)-methylmalonyl-CoA(5-) + Pyruvate <-> Oxaloacetate + Propanoyl-CoA | cytosol | - | g.2087.peg.3591 | -
Phosphate acetyltransferase | phosphate + Propanoyl-CoA -> CoA + Propanoyl phosphate | cytosol | 2.3.1.8 | g.2087.peg.5453 | -
Propionate kinase | ADP + Propanoyl phosphate <-> ATP + Propionate | cytosol | 2.7.2.1 | g.2087.peg.4257 | -
Acetate Coenzyme A Ligase (ADP-Forming) | ATP + CoA + Propionate -> ADP + phosphate + Propanoyl-CoA | cytosol | 6.2.1.13 | unknown gene and g.2087.peg.4419 | -
Acetoacetyl Coenzyme A:Acetate Coa-Transferase | Acetoacetate + ATP + CoA -> Acetoacetyl-CoA + AMP + Diphosphate | cytosol | 6.2.1.16 | g.2087.peg.1538 and (g.2087.peg.4367 or g.2087.peg.5743 or g.2087.peg.1387 or g.2087.peg.3161 or g.2087.peg.754 or g.2087.peg.2615 or g.2087.peg.9) | -
3-Oxopropanoate:NADP+ oxidoreductase (decarboxylating, CoA-acetylating) | CoA + 3-oxopropanoate + NADP+ <-> H+ + Malonyl-CoA + NADPH | cytosol | - | g.2087.peg.1571 or g.2087.peg.3727 | -